adlupulone and adhumulone biosynthesis in an organism or community that the file does not name
Subsystem of miBC2022_Pumilibacter_muris_CLA_AA_M08-draft (thh32/MiMiC2), a genome-scale metabolic model of an organism or community that the file does not name. It holds 3 reactions and 1 gene.

1. Acetate:CoA ligase (AMP-forming), EC 6.2.1.1
   ATP + CoA + Acetate → H+ + AMP + PPi + Acetyl-CoA  (cytosol)
   Genes: NODE_11_length_57146_cov_369.013037_50611_49013

2. ATP:acetate adenylyltransferase, EC 6.2.1.1
   ATP + Acetate → PPi + Acetyl adenylate  (cytosol)
   Genes: NODE_11_length_57146_cov_369.013037_50611_49013

3. acetyl adenylate:CoA acetyltransferase, EC 6.2.1.1
   CoA + Acetyl adenylate → H+ + AMP + Acetyl-CoA  (cytosol)
   Genes: NODE_11_length_57146_cov_369.013037_50611_49013